One subsystem of Lactobacillus murinus ASF361 (Tjmoutinho/Lactobacillus), a genome-scale metabolic model of Ligilactobacillus murinus ASF361: 8 reactions and 8 genes.
The model file names no subsystems; reactions are grouped by the subsystem or pathway that their identifiers have in BiGG, VMH, KEGG or MetaCyc, so a group may be only a fragment of its pathway.

- ATP + Mevalonic acid ⇌ ADP + H+ + 5-phosphomevalonate in the cytosol. ATP:(R)-mevalonate 5-phosphotransferase (EC 2.7.1.36), encoded by 1235801_._4_._peg_._306 or 1235801_._4_._peg_._1649.
- ATP + H+ + 5-phosphomevalonate ⇌ ADP + 5-diphosphomevalonate in the cytosol. ATP:(R)-5-phosphomevalonate phosphotransferase (EC 2.7.4.2), encoded by 1235801_._4_._peg_._308.
- ATP + 5-diphosphomevalonate → ADP + Phosphate + CO2 + Isopentenyldiphosphate in the cytosol. ATP:(R)-5-diphosphomevalonate carboxy-lyase (adding ATP; isopentenyl-diphosphate-forming) (EC 4.1.1.33), encoded by 1235801_._4_._peg_._307.
- Isopentenyldiphosphate ⇌ DMAPP in the cytosol. Isopentenyl-diphosphate delta3-delta2-isomerase (EC 5.3.3.2), encoded by 1235801_._4_._peg_._309.
- Isopentenyldiphosphate + DMAPP → PPi + H+ + Geranyldiphosphate in the cytosol. Dimethylallyl-diphosphate:isopentenyl-diphosphate (EC 2.5.1.1), encoded by 1235801_._4_._peg_._179.
- Isopentenyldiphosphate + Geranyldiphosphate → PPi + H+ + Farnesyldiphosphate in the cytosol. Geranyl-diphosphate:isopentenyl-diphosphate geranyltrans-transferase (EC 2.5.1.10), encoded by 1235801_._4_._peg_._179 or 1235801_._4_._peg_._179.
- 8 Isopentenyldiphosphate + Farnesyldiphosphate ⇌ 8 PPi + 8 H+ + Bactoprenyl diphosphate in the cytosol. Undecaprenyl diphosphate synthase (EC 2.5.1.31), encoded by 1235801_._4_._peg_._418.
- 2 NAD + CoA + Mevalonic acid ⇌ 2 NADH + 2 H+ + HMG-CoA in the cytosol. (R)-Mevalonate:NAD+ oxidoreductase (CoA-acetylating) (EC 1.1.1.88), encoded by 1235801_._4_._peg_._713.

Subsystem: Terpenoid backbone biosynthesis